One subsystem of AGORA2 Enterococcus gilvus CR1, a genome-scale metabolic model of Enterococcus gilvus CR1, version 2.01: 6 reactions and 9 genes.

reaction | equation | compartment | EC | gene rule | PMID
hydroxyethylthiazole kinase | 4-Methyl-5-(2-hydroxyethyl)-thiazole + ATP → 4-Methyl-5-(2-phosphoethyl)-thiazole + ADP + proton | cytosol | 2.7.1.50 | thiM [EGCR1_RS12005] | -
thiamine-phosphate diphosphorylase | 2-Methyl-4-amino-5-hydroxymethylpyrimidine diphosphate + 4-Methyl-5-(2-phosphoethyl)-thiazole + proton → Diphosphate + Thiamin monophosphate | cytosol | 2.5.1.3 | thiE [EGCR1_RS12000] | -
hydroxymethylpyrimidine kinase (ATP) | 4-Amino-5-hydroxymethyl-2-methylpyrimidine + ATP → 4-Amino-2-methyl-5-phosphomethylpyrimidine + ADP + proton | cytosol | 2.7.1.49 | thiD [EGCR1_RS11995] or EGCR1_RS05570 | -
phosphomethylpyrimidine kinase | 4-Amino-2-methyl-5-phosphomethylpyrimidine + ATP → 2-Methyl-4-amino-5-hydroxymethylpyrimidine diphosphate + ADP | cytosol | 2.7.4.7 | EGCR1_RS05570 or thiD [EGCR1_RS11995] | -
thiazole phosphate synthesis | ATP + L-cysteine + 1-deoxy-D-xylulose 5-phosphate + L-tyrosine → 4-Hydroxy-benzyl alcohol + 4-Methyl-5-(2-phosphoethyl)-thiazole + L-alanine + AMP + Carbon dioxide + Water + proton + Diphosphate | cytosol | - | unknown genes and (EGCR1_RS00070 or EGCR1_RS02210 or EGCR1_RS16840 or EGCR1_RS01405) and unknown genes | -
Thiamin Pyrophosphokinase (Ec 2.7.6.2) | ATP + Thiamin → AMP + proton + Thiamine diphosphate | cytosol | 2.7.6.2 | EGCR1_RS11015 | -

Subsystem: Thiamine metabolism